EMBL GEMs Anaerovorax odorimutans DSM 5092: Lysine biosynthesis
Organism: Anaerovorax odorimutans DSM 5092
3 reactions and 2 genes.
The model file names no subsystems; reactions are grouped by the subsystem or pathway that their identifiers have in BiGG, VMH, KEGG or MetaCyc, so a group may be only a fragment of its pathway.

1. L-2,3,4,5-tetrahydrodipicolinate N2-acetyltransferase, EC 2.3.1.89
   Acetyl-CoA + H2O + 2,3,4,5-Tetrahydrodipicolinate → CoA + N-Acetyl-L-2-amino-6-oxopimelate  (cytosol)
   Genes: WP_027400278.1

2. E N-acetyl-L,L-diaminopimelate aminotransferase, EC 2.6.1.-
   L-Glutamate + N-Acetyl-L-2-amino-6-oxopimelate ⇌ 2-Oxoglutarate + N6-Acetyl-LL-2,6-diaminoheptanedioate  (cytosol)
   Genes: WP_027399549.1

3. N-acetyl-L,L-diaminopimelate deacetylase, EC 3.5.1.47
   H2O + N6-Acetyl-LL-2,6-diaminoheptanedioate ⇌ LL-2,6-Diaminoheptanedioate + Acetate  (cytosol)

Genes: WP_027399549.1, WP_027400278.1